Pathway: Homologous recombination - Alcaligenes faecalis JQ135
KEGG pathway afq03440
Organism: Alcaligenes faecalis JQ135 (Prokaryotes > Bacteria > Betaproteobacteria > Alcaligenes)
Derived from the reference map by orthology, which does not show that the pathway is active here.
Class: Genetic Information Processing > Replication and repair

[Genes]
  recJ (AFA_07785): single-stranded-DNA-specific exonuclease RecJ [K07462; EC 3.1.-.-]
  AFA_09845: single-stranded DNA-binding protein [K03111]
  AFA_12270: single-stranded DNA-binding protein [K03111]
  AFA_17875: single-stranded DNA-binding protein [K03111]
  recO (AFA_13060): DNA repair protein RecO [K03584]
  AFA_04105: recombination protein RecR [K06187]
  AFA_05155: DNA polymerase I [K02335; EC 2.7.7.7]
  AFA_14455: Holliday junction branch migration protein RuvA [K03550]
  AFA_14465: Holliday junction branch migration DNA helicase RuvB [K03551; EC 5.6.2.4]
  AFA_14450: crossover junction endodeoxyribonuclease RuvC [K01159; EC 3.1.21.10]
  AFA_09355: ATP-dependent DNA helicase RecG [K03655; EC 5.6.2.4]
  AFA_05370: DNA polymerase III subunit alpha [K02337; EC 2.7.7.7]
  AFA_00010: DNA polymerase III subunit beta [K02338; EC 2.7.7.7]
  AFA_04095: DNA polymerase III subunit gamma/tau [K02343; EC 2.7.7.7]
  AFA_12855: DNA polymerase III subunit delta [K02340; EC 2.7.7.7]
  holB (AFA_10075): DNA polymerase III subunit delta' [K02341; EC 2.7.7.7]
  AFA_05900: DNA polymerase III subunit epsilon [K02342; EC 2.7.7.7]
  AFA_15190: DNA polymerase III subunit epsilon [K02342; EC 2.7.7.7]
  AFA_13035: DNA polymerase III subunit chi [K02339; EC 2.7.7.7]
  AFA_01745: primosomal protein N' [K04066; EC 5.6.2.4]
  priB (AFA_05205): primosomal replication protein N [K02686]
